Shewanella_sp_NWS_MAG_00001_testmultiplegenomes (TheMEMOLab/SalmonMicrobialGenomeAtlas_SMGA): Sulfur metabolism
Organism: an organism or community that the file does not name
5 reactions and 9 genes.

1. Sulfate adenyltransferase, EC 2.7.7.4
   ATP + GTP + H2O + sulfate -> 5-adenylyl sulfate(2-) + GDP + phosphate + Diphosphate  (cytosol)
   Genes: Shewanella_sp._NWS_MAG_00001__testmultiplegenomes.RAST.CDS.456 and Shewanella_sp._NWS_MAG_00001__testmultiplegenomes.RAST.CDS.457

2. sulfite reductase (NADPH2), EC 1.8.1.2
   3 H2O + Hydrogen sulfide + 3 NADP+ <-> 5 H+ + 3 NADPH + Sulfite  (cytosol)
   Genes: Shewanella_sp._NWS_MAG_00001__testmultiplegenomes.RAST.CDS.2763 and Shewanella_sp._NWS_MAG_00001__testmultiplegenomes.RAST.CDS.2764

3. Thiosulfate Sulfurtransferase
   hydrogen cyanide + thiosulfate(2-) <-> H+ + Sulfite + thiocyanate  (cytosol)
   Genes: Shewanella_sp._NWS_MAG_00001__testmultiplegenomes.RAST.CDS.2241

4. AMP,sulfite:thioredoxin-disulfide oxidoreductase(adenosine-5-phosphosulfate-forming)
   H2O + Phosphoadenosine phosphosulfate + Reduced thioredoxin -> AMP + 2 H+ + phosphate + Sulfite + Oxidized thioredoxin  (cytosol)
   Genes: Shewanella_sp._NWS_MAG_00001__testmultiplegenomes.RAST.CDS.2765 or Shewanella_sp._NWS_MAG_00001__testmultiplegenomes.RAST.CDS.995

5. Thioredoxin reductase (EC 1.8.1.9)
   H+ + NADPH + Oxidized thioredoxin <-> NADP+ + Reduced thioredoxin  (cytosol)
   Genes: Shewanella_sp._NWS_MAG_00001__testmultiplegenomes.RAST.CDS.1955 or Shewanella_sp._NWS_MAG_00001__testmultiplegenomes.RAST.CDS.417

Genes: Shewanella_sp._NWS_MAG_00001__testmultiplegenomes.RAST.CDS.2765, Shewanella_sp._NWS_MAG_00001__testmultiplegenomes.RAST.CDS.995, Shewanella_sp._NWS_MAG_00001__testmultiplegenomes.RAST.CDS.456, Shewanella_sp._NWS_MAG_00001__testmultiplegenomes.RAST.CDS.457, Shewanella_sp._NWS_MAG_00001__testmultiplegenomes.RAST.CDS.2763, Shewanella_sp._NWS_MAG_00001__testmultiplegenomes.RAST.CDS.2764, Shewanella_sp._NWS_MAG_00001__testmultiplegenomes.RAST.CDS.2241, Shewanella_sp._NWS_MAG_00001__testmultiplegenomes.RAST.CDS.1955, Shewanella_sp._NWS_MAG_00001__testmultiplegenomes.RAST.CDS.417